Reactions with no subsystem in Bacillus cereus (strain AH820) (part 53 of 76)
Subsystem of Path2Models BMID000000140499, a genome-scale metabolic model of Bacillus cereus (strain AH820). It holds 771 reactions and 20000 genes.

reaction | equation | compartment | EC | gene rule | PMID
(continued) or MetaCyc_GHSL_1385_MONOMER_700 or MetaCyc_GHSL_1385_MONOMER_701 or MetaCyc_GHSL_1385_MONOMER_702 or MetaCyc_GHSL_1385_MONOMER_703 or MetaCyc_GHSL_1385_MONOMER_704 or MetaCyc_GHSL_1385_MONOMER_705 or MetaCyc_GHSL_1385_MONOMER_706 or MetaCyc_GHSL_1385_MONOMER_707 or MetaCyc_GHSL_1385_MONOMER_708 or MetaCyc_GHSL_1385_MONOMER_709 or MetaCyc_GHSL_1385_MONOMER_710 or MetaCyc_GHSL_1385_MONOMER_711 or MetaCyc_GHSL_1385_MONOMER_712 or MetaCyc_GHSL_1385_MONOMER_713 or MetaCyc_GHSL_1385_MONOMER_714 or MetaCyc_GHSL_1385_MONOMER_715 or MetaCyc_GHSL_1385_MONOMER_716 or MetaCyc_GHSL_1385_MONOMER_717 or MetaCyc_GHSL_1385_MONOMER_718 or MetaCyc_GHSL_1385_MONOMER_719 or MetaCyc_GHSL_1385_MONOMER_720 or MetaCyc_GHSL_1385_MONOMER_721 or MetaCyc_GHSL_1385_MONOMER_722 or MetaCyc_GHSL_1385_MONOMER_723 or MetaCyc_GHSL_1385_MONOMER_724 or MetaCyc_GHSL_1385_MONOMER_725 or MetaCyc_GHSL_1385_MONOMER_726 or MetaCyc_GHSL_1385_MONOMER_727 or MetaCyc_GHSL_1385_MONOMER_728 or MetaCyc_GHSL_1385_MONOMER_729 or MetaCyc_GHSL_1385_MONOMER_730 or MetaCyc_GHSL_1385_MONOMER_731 or MetaCyc_GHSL_1385_MONOMER_732 or MetaCyc_GHSL_1385_MONOMER_733 or MetaCyc_GHSL_1385_MONOMER_734 or MetaCyc_GHSL_1385_MONOMER_735 or MetaCyc_GHSL_1385_MONOMER_736 or MetaCyc_GHSL_1385_MONOMER_737 or MetaCyc_GHSL_1385_MONOMER_738 or MetaCyc_GHSL_1385_MONOMER_739 or MetaCyc_GHSL_1385_MONOMER_740 or MetaCyc_GHSL_1385_MONOMER_741 or MetaCyc_GHSL_1385_MONOMER_742 or MetaCyc_GHSL_1385_MONOMER_743 or MetaCyc_GHSL_1385_MONOMER_744 or MetaCyc_GHSL_1385_MONOMER_745 or MetaCyc_GHSL_1385_MONOMER_746 or MetaCyc_GHSL_1385_MONOMER_747 or MetaCyc_GHSL_1385_MONOMER_748 or MetaCyc_GHSL_1385_MONOMER_749 or MetaCyc_GHSL_1385_MONOMER_750 or MetaCyc_GHSL_1385_MONOMER_751 or MetaCyc_GHSL_1385_MONOMER_752 or MetaCyc_GHSL_1385_MONOMER_753 or MetaCyc_GHSL_1385_MONOMER_754 or MetaCyc_GHSL_1385_MONOMER_755 or MetaCyc_GHSL_1385_MONOMER_756 or MetaCyc_GHSL_1385_MONOMER_757 or MetaCyc_GHSL_1385_MONOMER_758 or MetaCyc_GHSL_1385_MONOMER_759 or MetaCyc_GHSL_1385_MONOMER_760 or MetaCyc_GHSL_1385_MONOMER_761 or MetaCyc_GHSL_1385_MONOMER_762 or MetaCyc_GHSL_1385_MONOMER_763 or MetaCyc_GHSL_1385_MONOMER_764 or MetaCyc_GHSL_1385_MONOMER_765 or MetaCyc_GHSL_1385_MONOMER_766 or MetaCyc_GHSL_1385_MONOMER_767 or MetaCyc_GHSL_1385_MONOMER_768 or MetaCyc_GHSL_1385_MONOMER_769 or MetaCyc_GHSL_1385_MONOMER_770 or MetaCyc_GHSL_1385_MONOMER_771 or MetaCyc_GHSL_1385_MONOMER_772 or MetaCyc_GHSL_1385_MONOMER_773 or MetaCyc_GHSL_1385_MONOMER_774 or MetaCyc_GHSL_1385_MONOMER_775 or MetaCyc_GHSL_1385_MONOMER_776 or MetaCyc_GHSL_1385_MONOMER_777 or MetaCyc_GHSL_1385_MONOMER_778 or MetaCyc_GHSL_1385_MONOMER_779 or MetaCyc_GHSL_1385_MONOMER_780 or MetaCyc_GHSL_1385_MONOMER_781 or MetaCyc_GHSL_1385_MONOMER_782 or MetaCyc_GHSL_1385_MONOMER_783 or MetaCyc_GHSL_1385_MONOMER_784 or MetaCyc_GHSL_1385_MONOMER_785 or MetaCyc_GHSL_1385_MONOMER_786 or MetaCyc_GHSL_1385_MONOMER_787 or MetaCyc_GHSL_1385_MONOMER_788 or MetaCyc_GHSL_1385_MONOMER_789 or MetaCyc_GHSL_1385_MONOMER_790 or MetaCyc_GHSL_1385_MONOMER_791 or MetaCyc_GHSL_1385_MONOMER_792 or MetaCyc_GHSL_1385_MONOMER_793 or MetaCyc_GHSL_1385_MONOMER_794 or MetaCyc_GHSL_1385_MONOMER_795 or MetaCyc_GHSL_1385_MONOMER_796 or MetaCyc_GHSL_1385_MONOMER_797 or MetaCyc_GHSL_1385_MONOMER_798 or MetaCyc_GHSL_1385_MONOMER_799 or MetaCyc_GHSL_1385_MONOMER_800 or MetaCyc_GHSL_1385_MONOMER_801 or MetaCyc_GHSL_1385_MONOMER_802 or MetaCyc_GHSL_1385_MONOMER_803 or MetaCyc_GHSL_1385_MONOMER_804 or MetaCyc_GHSL_1385_MONOMER_805 or MetaCyc_GHSL_1385_MONOMER_806 or MetaCyc_GHSL_1385_MONOMER_807 or MetaCyc_GHSL_1385_MONOMER_808 or MetaCyc_GHSL_1385_MONOMER_809 or MetaCyc_GHSL_1385_MONOMER_810 or MetaCyc_GHSL_1385_MONOMER_811 or MetaCyc_GHSL_1385_MONOMER_812 or MetaCyc_GHSL_1385_MONOMER_813 or MetaCyc_GHSL_1385_MONOMER_814 or MetaCyc_GHSL_1385_MONOMER_815 or MetaCyc_GHSL_1385_MONOMER_816 or MetaCyc_GHSL_1385_MONOMER_817 or MetaCyc_GHSL_1385_MONOMER_818 or MetaCyc_GHSL_1385_MONOMER_819 or MetaCyc_GHSL_1385_MONOMER_820 or MetaCyc_GHSL_1385_MONOMER_821 or MetaCyc_GHSL_1385_MONOMER_822 or MetaCyc_GHSL_1385_MONOMER_823 or MetaCyc_GHSL_1385_MONOMER_824 or MetaCyc_GHSL_1385_MONOMER_825 or MetaCyc_GHSL_1385_MONOMER_826 or MetaCyc_GHSL_1385_MONOMER_827 or MetaCyc_GHSL_1385_MONOMER_828 or MetaCyc_GHSL_1385_MONOMER_829 or MetaCyc_GHSL_1385_MONOMER_830 or MetaCyc_GHSL_1385_MONOMER_831 or MetaCyc_GHSL_1385_MONOMER_832 or MetaCyc_GHSL_1385_MONOMER_833 or MetaCyc_GHSL_1385_MONOMER_834 or MetaCyc_GHSL_1385_MONOMER_835 or MetaCyc_GHSL_1385_MONOMER_836 or MetaCyc_GHSL_1385_MONOMER_837 or MetaCyc_GHSL_1385_MONOMER_838 or MetaCyc_GHSL_1385_MONOMER_839 or MetaCyc_GHSL_1385_MONOMER_840 or MetaCyc_GHSL_1385_MONOMER_841 or MetaCyc_GHSL_1385_MONOMER_842 or MetaCyc_GHSL_1385_MONOMER_843 or MetaCyc_GHSL_1385_MONOMER_844 or MetaCyc_GHSL_1385_MONOMER_845 or MetaCyc_GHSL_1385_MONOMER_846 or MetaCyc_GHSL_1385_MONOMER_847 or MetaCyc_GHSL_1385_MONOMER_848 or MetaCyc_GHSL_1385_MONOMER_849 or MetaCyc_GHSL_1385_MONOMER_850 or MetaCyc_GHSL_1385_MONOMER_851 or MetaCyc_GHSL_1385_MONOMER_852 or MetaCyc_GHSL_1385_MONOMER_853 or MetaCyc_GHSL_1385_MONOMER_854 or MetaCyc_GHSL_1385_MONOMER_855 or MetaCyc_GHSL_1385_MONOMER_856 or MetaCyc_GHSL_1385_MONOMER_857 or MetaCyc_GHSL_1385_MONOMER_858 or MetaCyc_GHSL_1385_MONOMER_859 or MetaCyc_GHSL_1385_MONOMER_860 or MetaCyc_GHSL_1385_MONOMER_861 or MetaCyc_GHSL_1385_MONOMER_862 or MetaCyc_GHSL_1385_MONOMER_863 or MetaCyc_GHSL_1385_MONOMER_864 or MetaCyc_GHSL_1385_MONOMER_865 or MetaCyc_GHSL_1385_MONOMER_866 or MetaCyc_GHSL_1385_MONOMER_867 or MetaCyc_GHSL_1385_MONOMER_868 or MetaCyc_GHSL_1385_MONOMER_869 or MetaCyc_GHSL_1385_MONOMER_870 or MetaCyc_GHSL_1385_MONOMER_871 or MetaCyc_GHSL_1385_MONOMER_872 or MetaCyc_GHSL_1385_MONOMER_873 or MetaCyc_GHSL_1385_MONOMER_874 or MetaCyc_GHSL_1385_MONOMER_875 or MetaCyc_GHSL_1385_MONOMER_876 or MetaCyc_GHSL_1385_MONOMER_877 or MetaCyc_GHSL_1385_MONOMER_878 or MetaCyc_GHSL_1385_MONOMER_879 or MetaCyc_GHSL_1385_MONOMER_880 or MetaCyc_GHSL_1385_MONOMER_881 or MetaCyc_GHSL_1385_MONOMER_882 or MetaCyc_GHSL_1385_MONOMER_883 or MetaCyc_GHSL_1385_MONOMER_884 or MetaCyc_GHSL_1385_MONOMER_885 or MetaCyc_GHSL_1385_MONOMER_886 or MetaCyc_GHSL_1385_MONOMER_887 or MetaCyc_GHSL_1385_MONOMER_888 or MetaCyc_GHSL_1385_MONOMER_889 or MetaCyc_GHSL_1385_MONOMER_890 or MetaCyc_GHSL_1385_MONOMER_891 or MetaCyc_GHSL_1385_MONOMER_892 or MetaCyc_GHSL_1385_MONOMER_893 or MetaCyc_GHSL_1385_MONOMER_894 or MetaCyc_GHSL_1385_MONOMER_895 or MetaCyc_GHSL_1385_MONOMER_896 or MetaCyc_GHSL_1385_MONOMER_897 or MetaCyc_GHSL_1385_MONOMER_898 or MetaCyc_GHSL_1385_MONOMER_899 or MetaCyc_GHSL_1385_MONOMER_900 or MetaCyc_GHSL_1385_MONOMER_901 or MetaCyc_GHSL_1385_MONOMER_902 or MetaCyc_GHSL_1385_MONOMER_903 or MetaCyc_GHSL_1385_MONOMER_904 or MetaCyc_GHSL_1385_MONOMER_905 or MetaCyc_GHSL_1385_MONOMER_906 or MetaCyc_GHSL_1385_MONOMER_907 or MetaCyc_GHSL_1385_MONOMER_908 or MetaCyc_GHSL_1385_MONOMER_909 or MetaCyc_GHSL_1385_MONOMER_910 or MetaCyc_GHSL_1385_MONOMER_911 or MetaCyc_GHSL_1385_MONOMER_912 or MetaCyc_GHSL_1385_MONOMER_913 or MetaCyc_GHSL_1385_MONOMER_914 or MetaCyc_GHSL_1385_MONOMER_915 or MetaCyc_GHSL_1385_MONOMER_916 or MetaCyc_GHSL_1385_MONOMER_917 or MetaCyc_GHSL_1385_MONOMER_918 or MetaCyc_GHSL_1385_MONOMER_919 or MetaCyc_GHSL_1385_MONOMER_920 or MetaCyc_GHSL_1385_MONOMER_921 or MetaCyc_GHSL_1385_MONOMER_922 or MetaCyc_GHSL_1385_MONOMER_923 or MetaCyc_GHSL_1385_MONOMER_924 or MetaCyc_GHSL_1385_MONOMER_925 or MetaCyc_GHSL_1385_MONOMER_926 or MetaCyc_GHSL_1385_MONOMER_927 or MetaCyc_GHSL_1385_MONOMER_928 or MetaCyc_GHSL_1385_MONOMER_929 or MetaCyc_GHSL_1385_MONOMER_930 or MetaCyc_GHSL_1385_MONOMER_931 or MetaCyc_GHSL_1385_MONOMER_932 or MetaCyc_GHSL_1385_MONOMER_933 or MetaCyc_GHSL_1385_MONOMER_934 or MetaCyc_GHSL_1385_MONOMER_935 or MetaCyc_GHSL_1385_MONOMER_936 or MetaCyc_GHSL_1385_MONOMER_937 or MetaCyc_GHSL_1385_MONOMER_938 or MetaCyc_GHSL_1385_MONOMER_939 or MetaCyc_GHSL_1385_MONOMER_940 or MetaCyc_GHSL_1385_MONOMER_941 or MetaCyc_GHSL_1385_MONOMER_942 or MetaCyc_GHSL_1385_MONOMER_943 or MetaCyc_GHSL_1385_MONOMER_944 or MetaCyc_GHSL_1385_MONOMER_945 or MetaCyc_GHSL_1385_MONOMER_946 or MetaCyc_GHSL_1385_MONOMER_947 or MetaCyc_GHSL_1385_MONOMER_948 or MetaCyc_GHSL_1385_MONOMER_949 or MetaCyc_GHSL_1385_MONOMER_950 or MetaCyc_GHSL_1385_MONOMER_951 or MetaCyc_GHSL_1385_MONOMER_952 or MetaCyc_GHSL_1385_MONOMER_953 or MetaCyc_GHSL_1385_MONOMER_954 or MetaCyc_GHSL_1385_MONOMER_955 or MetaCyc_GHSL_1385_MONOMER_956 or MetaCyc_GHSL_1385_MONOMER_957 or MetaCyc_GHSL_1385_MONOMER_958 or MetaCyc_GHSL_1385_MONOMER_959 or MetaCyc_GHSL_1385_MONOMER_960 or MetaCyc_GHSL_1385_MONOMER_961 or MetaCyc_GHSL_1385_MONOMER_962 or MetaCyc_GHSL_1385_MONOMER_963 or MetaCyc_GHSL_1385_MONOMER_964 or MetaCyc_GHSL_1385_MONOMER_965 or MetaCyc_GHSL_1385_MONOMER_966 or MetaCyc_GHSL_1385_MONOMER_967 or MetaCyc_GHSL_1385_MONOMER_968 or MetaCyc_GHSL_1385_MONOMER_969 or MetaCyc_GHSL_1385_MONOMER_970 or MetaCyc_GHSL_1385_MONOMER_971 or MetaCyc_GHSL_1385_MONOMER_972 or MetaCyc_GHSL_1385_MONOMER_973 or MetaCyc_GHSL_1385_MONOMER_974 or MetaCyc_GHSL_1385_MONOMER_975 or MetaCyc_GHSL_1385_MONOMER_976 or MetaCyc_GHSL_1385_MONOMER_977 or MetaCyc_GHSL_1385_MONOMER_978 or MetaCyc_GHSL_1385_MONOMER_979 or MetaCyc_GHSL_1385_MONOMER_980 or MetaCyc_GHSL_1385_MONOMER_981 or MetaCyc_GHSL_1385_MONOMER_982 or MetaCyc_GHSL_1385_MONOMER_983 or MetaCyc_GHSL_1385_MONOMER_984 or MetaCyc_GHSL_1385_MONOMER_985 or MetaCyc_GHSL_1385_MONOMER_986 or MetaCyc_GHSL_1385_MONOMER_987 or MetaCyc_GHSL_1385_MONOMER_988 or MetaCyc_GHSL_1385_MONOMER_989 or MetaCyc_GHSL_1385_MONOMER_990 or MetaCyc_GHSL_1385_MONOMER_991 or MetaCyc_GHSL_1385_MONOMER_992 or MetaCyc_GHSL_1385_MONOMER_993 or MetaCyc_GHSL_1385_MONOMER_994 or MetaCyc_GHSL_1385_MONOMER_995 or MetaCyc_GHSL_1385_MONOMER_996 or MetaCyc_GHSL_1385_MONOMER_997 or MetaCyc_GHSL_1385_MONOMER_998 or MetaCyc_GHSL_1385_MONOMER_999 or MetaCyc_GHSL_1385_MONOMER_1000 or MetaCyc_GHSL_1385_MONOMER_1001 or MetaCyc_GHSL_1385_MONOMER_1002 or MetaCyc_GHSL_1385_MONOMER_1003 or MetaCyc_GHSL_1385_MONOMER_1004 or MetaCyc_GHSL_1385_MONOMER_1005 or MetaCyc_GHSL_1385_MONOMER_1006 or MetaCyc_GHSL_1385_MONOMER_1007 or MetaCyc_GHSL_1385_MONOMER_1008 or MetaCyc_GHSL_1385_MONOMER_1009 or MetaCyc_GHSL_1385_MONOMER_1010 or MetaCyc_GHSL_1385_MONOMER_1011 or MetaCyc_GHSL_1385_MONOMER_1012 or MetaCyc_GHSL_1385_MONOMER_1013 or MetaCyc_GHSL_1385_MONOMER_1014 or MetaCyc_GHSL_1385_MONOMER_1015 or MetaCyc_GHSL_1385_MONOMER_1016 or MetaCyc_GHSL_1385_MONOMER_1017 or MetaCyc_GHSL_1385_MONOMER_1018 or MetaCyc_GHSL_1385_MONOMER_1019 or MetaCyc_GHSL_1385_MONOMER_1020 or MetaCyc_GHSL_1385_MONOMER_1021 or MetaCyc_GHSL_1385_MONOMER_1022 or MetaCyc_GHSL_1385_MONOMER_1023 or MetaCyc_GHSL_1385_MONOMER_1024 or MetaCyc_GHSL_1385_MONOMER_1025 or MetaCyc_GHSL_1385_MONOMER_1026 or MetaCyc_GHSL_1385_MONOMER_1027 or MetaCyc_GHSL_1385_MONOMER_1028 or MetaCyc_GHSL_1385_MONOMER_1029 or MetaCyc_GHSL_1385_MONOMER_1030 or MetaCyc_GHSL_1385_MONOMER_1031 or MetaCyc_GHSL_1385_MONOMER_1032 or MetaCyc_GHSL_1385_MONOMER_1033 or MetaCyc_GHSL_1385_MONOMER_1034 or MetaCyc_GHSL_1385_MONOMER_1035 or MetaCyc_GHSL_1385_MONOMER_1036 or MetaCyc_GHSL_1385_MONOMER_1037 or MetaCyc_GHSL_1385_MONOMER_1038 or MetaCyc_GHSL_1385_MONOMER_1039 or MetaCyc_GHSL_1385_MONOMER_1040 or MetaCyc_GHSL_1385_MONOMER_1041 or MetaCyc_GHSL_1385_MONOMER_1042 or MetaCyc_GHSL_1385_MONOMER_1043 or MetaCyc_GHSL_1385_MONOMER_1044 or MetaCyc_GHSL_1385_MONOMER_1045 or MetaCyc_GHSL_1385_MONOMER_1046 or MetaCyc_GHSL_1385_MONOMER_1047 or MetaCyc_GHSL_1385_MONOMER_1048 or MetaCyc_GHSL_1385_MONOMER_1049 or MetaCyc_GHSL_1385_MONOMER_1050 or MetaCyc_GHSL_1385_MONOMER_1051 or MetaCyc_GHSL_1385_MONOMER_1052 or MetaCyc_GHSL_1385_MONOMER_1053 or MetaCyc_GHSL_1385_MONOMER_1054 or MetaCyc_GHSL_1385_MONOMER_1055 or MetaCyc_GHSL_1385_MONOMER_1056 or MetaCyc_GHSL_1385_MONOMER_1057 or MetaCyc_GHSL_1385_MONOMER_1058 or MetaCyc_GHSL_1385_MONOMER_1059 or MetaCyc_GHSL_1385_MONOMER_1060 or MetaCyc_GHSL_1385_MONOMER_1061 or MetaCyc_GHSL_1385_MONOMER_1062 or MetaCyc_GHSL_1385_MONOMER_1063 or MetaCyc_GHSL_1385_MONOMER_1064 or MetaCyc_GHSL_1385_MONOMER_1065 or MetaCyc_GHSL_1385_MONOMER_1066 or MetaCyc_GHSL_1385_MONOMER_1067 or MetaCyc_GHSL_1385_MONOMER_1068 or MetaCyc_GHSL_1385_MONOMER_1069 or MetaCyc_GHSL_1385_MONOMER_1070 or MetaCyc_GHSL_1385_MONOMER_1071 or MetaCyc_GHSL_1385_MONOMER_1072 or MetaCyc_GHSL_1385_MONOMER_1073 or MetaCyc_GHSL_1385_MONOMER_1074 or MetaCyc_GHSL_1385_MONOMER_1075 or MetaCyc_GHSL_1385_MONOMER_1076 or MetaCyc_GHSL_1385_MONOMER_1077 or MetaCyc_GHSL_1385_MONOMER_1078 or MetaCyc_GHSL_1385_MONOMER_1079 or MetaCyc_GHSL_1385_MONOMER_1080 or MetaCyc_GHSL_1385_MONOMER_1081 or MetaCyc_GHSL_1385_MONOMER_1082 or MetaCyc_GHSL_1385_MONOMER_1083 or MetaCyc_GHSL_1385_MONOMER_1084 or MetaCyc_GHSL_1385_MONOMER_1085 or MetaCyc_GHSL_1385_MONOMER_1086 or MetaCyc_GHSL_1385_MONOMER_1087 or MetaCyc_GHSL_1385_MONOMER_1088 or MetaCyc_GHSL_1385_MONOMER_1089 or MetaCyc_GHSL_1385_MONOMER_1090 or MetaCyc_GHSL_1385_MONOMER_1091 or MetaCyc_GHSL_1385_MONOMER_1092 or MetaCyc_GHSL_1385_MONOMER_1093 or MetaCyc_GHSL_1385_MONOMER_1094 or MetaCyc_GHSL_1385_MONOMER_1095 or MetaCyc_GHSL_1385_MONOMER_1096 or MetaCyc_GHSL_1385_MONOMER_1097 or MetaCyc_GHSL_1385_MONOMER_1098 or MetaCyc_GHSL_1385_MONOMER_1099 or MetaCyc_GHSL_1385_MONOMER_1100 or MetaCyc_GHSL_1385_MONOMER_1101 or MetaCyc_GHSL_1385_MONOMER_1102 or MetaCyc_GHSL_1385_MONOMER_1103 or MetaCyc_GHSL_1385_MONOMER_1104 or MetaCyc_GHSL_1385_MONOMER_1105 or MetaCyc_GHSL_1385_MONOMER_1106 or MetaCyc_GHSL_1385_MONOMER_1107 or MetaCyc_GHSL_1385_MONOMER_1108 or MetaCyc_GHSL_1385_MONOMER_1109 or MetaCyc_GHSL_1385_MONOMER_1110 or MetaCyc_GHSL_1385_MONOMER_1111 or MetaCyc_GHSL_1385_MONOMER_1112 or MetaCyc_GHSL_1385_MONOMER_1113 or MetaCyc_GHSL_1385_MONOMER_1114 or MetaCyc_GHSL_1385_MONOMER_1115 or MetaCyc_GHSL_1385_MONOMER_1116 or MetaCyc_GHSL_1385_MONOMER_1117 or MetaCyc_GHSL_1385_MONOMER_1118 or MetaCyc_GHSL_1385_MONOMER_1119 or MetaCyc_GHSL_1385_MONOMER_1120 or MetaCyc_GHSL_1385_MONOMER_1121 or MetaCyc_GHSL_1385_MONOMER_1122 or MetaCyc_GHSL_1385_MONOMER_1123 or MetaCyc_GHSL_1385_MONOMER_1124 or MetaCyc_GHSL_1385_MONOMER_1125 or MetaCyc_GHSL_1385_MONOMER_1126 or MetaCyc_GHSL_1385_MONOMER_1127 or MetaCyc_GHSL_1385_MONOMER_1128 or MetaCyc_GHSL_1385_MONOMER_1129 or MetaCyc_GHSL_1385_MONOMER_1130 or MetaCyc_GHSL_1385_MONOMER_1131 or MetaCyc_GHSL_1385_MONOMER_1132 or MetaCyc_GHSL_1385_MONOMER_1133 or MetaCyc_GHSL_1385_MONOMER_1134 or MetaCyc_GHSL_1385_MONOMER_1135 or MetaCyc_GHSL_1385_MONOMER_1136 or MetaCyc_GHSL_1385_MONOMER_1137 or MetaCyc_GHSL_1385_MONOMER_1138 or MetaCyc_GHSL_1385_MONOMER_1139 or MetaCyc_GHSL_1385_MONOMER_1140 or MetaCyc_GHSL_1385_MONOMER_1141 or MetaCyc_GHSL_1385_MONOMER_1142 or MetaCyc_GHSL_1385_MONOMER_1143 or MetaCyc_GHSL_1385_MONOMER_1144 or MetaCyc_GHSL_1385_MONOMER_1145 or MetaCyc_GHSL_1385_MONOMER_1146 or MetaCyc_GHSL_1385_MONOMER_1147 or MetaCyc_GHSL_1385_MONOMER_1148 or MetaCyc_GHSL_1385_MONOMER_1149 or MetaCyc_GHSL_1385_MONOMER_1150 or MetaCyc_GHSL_1385_MONOMER_1151 or MetaCyc_GHSL_1385_MONOMER_1152 or MetaCyc_GHSL_1385_MONOMER_1153 or MetaCyc_GHSL_1385_MONOMER_1154 or MetaCyc_GHSL_1385_MONOMER_1155 or MetaCyc_GHSL_1385_MONOMER_1156 or MetaCyc_GHSL_1385_MONOMER_1157 or MetaCyc_GHSL_1385_MONOMER_1158 or MetaCyc_GHSL_1385_MONOMER_1159 or MetaCyc_GHSL_1385_MONOMER_1160 or MetaCyc_GHSL_1385_MONOMER_1161 or MetaCyc_GHSL_1385_MONOMER_1162 or MetaCyc_GHSL_1385_MONOMER_1163 or MetaCyc_GHSL_1385_MONOMER_1164 or MetaCyc_GHSL_1385_MONOMER_1165 or MetaCyc_GHSL_1385_MONOMER_1166 or MetaCyc_GHSL_1385_MONOMER_1167 or MetaCyc_GHSL_1385_MONOMER_1168 or MetaCyc_GHSL_1385_MONOMER_1169 or MetaCyc_GHSL_1385_MONOMER_1170 or MetaCyc_GHSL_1385_MONOMER_1171 or MetaCyc_GHSL_1385_MONOMER_1172 or MetaCyc_GHSL_1385_MONOMER_1173 or MetaCyc_GHSL_1385_MONOMER_1174 or MetaCyc_GHSL_1385_MONOMER_1175 or MetaCyc_GHSL_1385_MONOMER_1176 or MetaCyc_GHSL_1385_MONOMER_1177 or MetaCyc_GHSL_1385_MONOMER_1178 or MetaCyc_GHSL_1385_MONOMER_1179 or MetaCyc_GHSL_1385_MONOMER_1180 or MetaCyc_GHSL_1385_MONOMER_1181 or MetaCyc_GHSL_1385_MONOMER_1182 or MetaCyc_GHSL_1385_MONOMER_1183 or MetaCyc_GHSL_1385_MONOMER_1184 or MetaCyc_GHSL_1385_MONOMER_1185 or MetaCyc_GHSL_1385_MONOMER_1186 or MetaCyc_GHSL_1385_MONOMER_1187 or MetaCyc_GHSL_1385_MONOMER_1188 or MetaCyc_GHSL_1385_MONOMER_1189 or MetaCyc_GHSL_1385_MONOMER_1190 or MetaCyc_GHSL_1385_MONOMER_1191 or MetaCyc_GHSL_1385_MONOMER_1192 or MetaCyc_GHSL_1385_MONOMER_1193 or MetaCyc_GHSL_1385_MONOMER_1194 or MetaCyc_GHSL_1385_MONOMER_1195 or MetaCyc_GHSL_1385_MONOMER_1196 or MetaCyc_GHSL_1385_MONOMER_1197 or MetaCyc_GHSL_1385_MONOMER_1198 or MetaCyc_GHSL_1385_MONOMER_1199 or MetaCyc_GHSL_1385_MONOMER_1200 or MetaCyc_GHSL_1385_MONOMER_1201 or MetaCyc_GHSL_1385_MONOMER_1202 or MetaCyc_GHSL_1385_MONOMER_1203 or MetaCyc_GHSL_1385_MONOMER_1204 or MetaCyc_GHSL_1385_MONOMER_1205 or MetaCyc_GHSL_1385_MONOMER_1206 or MetaCyc_GHSL_1385_MONOMER_1207 or MetaCyc_GHSL_1385_MONOMER_1208 or MetaCyc_GHSL_1385_MONOMER_1209 or MetaCyc_GHSL_1385_MONOMER_1210 or MetaCyc_GHSL_1385_MONOMER_1211 or MetaCyc_GHSL_1385_MONOMER_1212 or MetaCyc_GHSL_1385_MONOMER_1213 or MetaCyc_GHSL_1385_MONOMER_1214 or MetaCyc_GHSL_1385_MONOMER_1215 or MetaCyc_GHSL_1385_MONOMER_1216 or MetaCyc_GHSL_1385_MONOMER_1217 or MetaCyc_GHSL_1385_MONOMER_1218 or MetaCyc_GHSL_1385_MONOMER_1219 or MetaCyc_GHSL_1385_MONOMER_1220 or MetaCyc_GHSL_1385_MONOMER_1221 or MetaCyc_GHSL_1385_MONOMER_1222 or MetaCyc_GHSL_1385_MONOMER_1223 or MetaCyc_GHSL_1385_MONOMER_1224 or MetaCyc_GHSL_1385_MONOMER_1225 or MetaCyc_GHSL_1385_MONOMER_1226 or MetaCyc_GHSL_1385_MONOMER_1227 or MetaCyc_GHSL_1385_MONOMER_1228 or MetaCyc_GHSL_1385_MONOMER_1229 or MetaCyc_GHSL_1385_MONOMER_1230 or MetaCyc_GHSL_1385_MONOMER_1231 or MetaCyc_GHSL_1385_MONOMER_1232 or MetaCyc_GHSL_1385_MONOMER_1233 or MetaCyc_GHSL_1385_MONOMER_1234 or MetaCyc_GHSL_1385_MONOMER_1235 or MetaCyc_GHSL_1385_MONOMER_1236 or MetaCyc_GHSL_1385_MONOMER_1237 or MetaCyc_GHSL_1385_MONOMER_1238 or MetaCyc_GHSL_1385_MONOMER_1239 or MetaCyc_GHSL_1385_MONOMER_1240 or MetaCyc_GHSL_1385_MONOMER_1241 or MetaCyc_GHSL_1385_MONOMER_1242 or MetaCyc_GHSL_1385_MONOMER_1243 or MetaCyc_GHSL_1385_MONOMER_1244 or MetaCyc_GHSL_1385_MONOMER_1245 or MetaCyc_GHSL_1385_MONOMER_1246 or MetaCyc_GHSL_1385_MONOMER_1247 or MetaCyc_GHSL_1385_MONOMER_1248 or MetaCyc_GHSL_1385_MONOMER_1249 or MetaCyc_GHSL_1385_MONOMER_1250 or MetaCyc_GHSL_1385_MONOMER_1251 or MetaCyc_GHSL_1385_MONOMER_1252 or MetaCyc_GHSL_1385_MONOMER_1253 or MetaCyc_GHSL_1385_MONOMER_1254 or MetaCyc_GHSL_1385_MONOMER_1255 or MetaCyc_GHSL_1385_MONOMER_1256 or MetaCyc_GHSL_1385_MONOMER_1257 or MetaCyc_GHSL_1385_MONOMER_1258 or MetaCyc_GHSL_1385_MONOMER_1259 or MetaCyc_GHSL_1385_MONOMER_1260 or MetaCyc_GHSL_1385_MONOMER_1261 or MetaCyc_GHSL_1385_MONOMER_1262 or MetaCyc_GHSL_1385_MONOMER_1263 or MetaCyc_GHSL_1385_MONOMER_1264 or MetaCyc_GHSL_1385_MONOMER_1265 or MetaCyc_GHSL_1385_MONOMER_1266 or MetaCyc_GHSL_1385_MONOMER_1267 or MetaCyc_GHSL_1385_MONOMER_1268 or MetaCyc_GHSL_1385_MONOMER_1269 or MetaCyc_GHSL_1385_MONOMER_1270 or MetaCyc_GHSL_1385_MONOMER_1271 or MetaCyc_GHSL_1385_MONOMER_1272 or MetaCyc_GHSL_1385_MONOMER_1273 or MetaCyc_GHSL_1385_MONOMER_1274 or MetaCyc_GHSL_1385_MONOMER_1275 or MetaCyc_GHSL_1385_MONOMER_1276 or MetaCyc_GHSL_1385_MONOMER_1277 or MetaCyc_GHSL_1385_MONOMER_1278 or MetaCyc_GHSL_1385_MONOMER_1279 or MetaCyc_GHSL_1385_MONOMER_1280 or MetaCyc_GHSL_1385_MONOMER_1281 or MetaCyc_GHSL_1385_MONOMER_1282 or MetaCyc_GHSL_1385_MONOMER_1283 or MetaCyc_GHSL_1385_MONOMER_1284 or MetaCyc_GHSL_1385_MONOMER_1285 or MetaCyc_GHSL_1385_MONOMER_1286 or MetaCyc_GHSL_1385_MONOMER_1287 or MetaCyc_GHSL_1385_MONOMER_1288 or MetaCyc_GHSL_1385_MONOMER_1289 or MetaCyc_GHSL_1385_MONOMER_1290 or MetaCyc_GHSL_1385_MONOMER_1291 or MetaCyc_GHSL_1385_MONOMER_1292 or MetaCyc_GHSL_1385_MONOMER_1293 or MetaCyc_GHSL_1385_MONOMER_1294 or MetaCyc_GHSL_1385_MONOMER_1295